Pentose phosphate pathway in Parabacteroides distasonis ATCC 8503
Subsystem of Parabacteroides distasonis ATCC 8503 (maitevs/proyecto_redes), a genome-scale metabolic model of Parabacteroides distasonis ATCC 8503. It holds 15 reactions and 17 genes.
The model file names no subsystems; reactions are grouped by the subsystem or pathway that their identifiers have in BiGG, VMH, KEGG or MetaCyc, so a group may be only a fragment of its pathway.

reaction | equation | compartment | EC | gene rule | PMID
Alpha-D-Glucose 6-phosphate ketol-isomerase | D-Glucose 6-phosphate <-> Beta-D-glucose-6-Phosphate | cytosol | 5.1.3.15, 5.3.1.9 | 435591.18.peg.3349 or 435591.18.peg.144 | -
Beta-D-Glucose-6-phosphateNADP+ 1-oxoreductase | Beta-D-glucose-6-Phosphate + NADP+ <-> 6-phospho-D-glucono-1,5-lactone + H+ + NADPH | cytosol | 1.1.1.363, 1.1.1.49 | 435591.13.633_46.peg | -
6-Phosphogluconolactonase | 6-phospho-D-glucono-1,5-lactone + H2O -> 6-Phospho-D-gluconate + H+ | cytosol | 3.1.1.31 | 435591.13.634_32.peg | -
Phosphogluconate Dehydrogenase | 6-Phospho-D-gluconate + NADP+ -> CO2 + NADPH + D-ribulose 5-phosphate(2-) | cytosol | 1.1.1.351, 1.1.1.44 | 435591.13.632_18.peg | -
Ribulose 5-Phosphate 3-Epimerase | D-ribulose 5-phosphate(2-) <-> D-xylulose 5-phosphate(2-) | cytosol | 5.1.3.1 | 435591.18.peg.1376 or 435591.18.peg.1736 | -
Transketolase | Alpha-D-ribose 5-phosphate + D-xylulose 5-phosphate(2-) <-> Glyceraldehyde 3-phosphate + Sedoheptulose 7-phosphate | cytosol | 2.2.1.1 | 435591.13.1658_42.peg | -
Transaldolase | Glyceraldehyde 3-phosphate + Sedoheptulose 7-phosphate <-> D-Erythrose 4-phosphate + D-Fructose 6-phosphate | cytosol | 2.2.1.2 | 435591.13.2958_41.peg | -
Sedoheptulose 1,7-bisphosphate D-glyceraldehyde-3-phosphate-lyase | Sedoheptulose 1,7-bisphosphate(4-) <-> Dihydroxyacetone phosphate + D-Erythrose 4-phosphate | cytosol | 4.1.2, 4.1.2.13 | 435591.18.peg.1976 or 435591.18.peg.1510 | -
Transketolase | D-Erythrose 4-phosphate + D-xylulose 5-phosphate(2-) <-> D-Fructose 6-phosphate + Glyceraldehyde 3-phosphate | cytosol | 2.2.1.1 | 435591.13.1658_42.peg | -
2-Deoxy-D-ribose-5-phosphate acetaldehyde-lyase | 2-deoxy-D-ribose 5-phosphate(2-) <-> Acetaldehyde + Glyceraldehyde 3-phosphate | cytosol | - | 435591.18.peg.3004 | -
ATPSedoheptulose 7-phosphate 1-phosphotransferase | ATP-energy + Sedoheptulose 7-phosphate -> ADP + H+ + Sedoheptulose 1,7-bisphosphate(4-) | cytosol | 2.7.1, 2.7.1.11 | 435591.18.peg.2866 or 435591.18.peg.3811 | -
Ribose-5-Phosphate Isomerase | Alpha-D-ribose 5-phosphate <-> D-ribulose 5-phosphate(2-) | cytosol | 5.3.1.6 | 435591.13.1659_40.peg or 435591.13.2103_39.peg | -
D-Glucono-1,5-lactone lactonohydrolase | Gluconolactone + H2O <-> D-gluconate + H+ | cytosol | - | 435591.18.peg.3401 | -
2-dehydro-3-deoxy-phosphogluconate aldolase | 2-Dehydro-3-deoxy-D-gluconate 6-phosphate -> Glyceraldehyde 3-phosphate + Pyruvate | cytosol | 4.1.2.14, 4.1.2.55 | - | -
Glucose 6-phosphate dehydrogenase | D-Glucose 6-phosphate + NADP+ -> 6-phospho-D-glucono-1,5-lactone + H+ + NADPH | cytosol | - | 435591.13.633_46.peg | -

Genes: 435591.18.peg.2866, 435591.18.peg.3811, 435591.18.peg.1976, 435591.18.peg.1510, 435591.13.633_46.peg, 435591.18.peg.3349, 435591.18.peg.144, 435591.13.634_32.peg, 435591.18.peg.1376, 435591.18.peg.1736, 435591.13.1659_40.peg, 435591.13.2103_39.peg, 435591.13.2958_41.peg, 435591.13.1658_42.peg, 435591.18.peg.3004, 435591.13.632_18.peg, 435591.18.peg.3401